KBase model GCF_000242895.2: Sulfur metabolism
Organism: Bacillus sp. 1NLA3E
4 reactions and 10 genes.
The model file names no subsystems; reactions are grouped by the subsystem or pathway that their identifiers have in BiGG, VMH, KEGG or MetaCyc, so a group may be only a fragment of its pathway.

1. AMP,sulfite:thioredoxin-disulfide oxidoreductase(adenosine-5'-phosphosulfate-forming), EC 1.8.4.10
   APS + trdrd -> AMP + H+ + Sulfite + trdox  (cytosol)
   Genes: B1NLA3E_RS03935 and B1NLA3E_RS08350

2. hydrogen-sulfide:NADP+ oxidoreductase, EC 1.8.1.2, 1.8.2.2
   3 H2O + 3 NADP + H2S <-> 3 NADPH + 3 H+ + Sulfite  (cytosol)
   Genes: B1NLA3E_RS09000 and B1NLA3E_RS23230 and B1NLA3E_RS07560 and B1NLA3E_RS09005 and B1NLA3E_RS07585

3. adenosine 3',5'-bisphosphate,sulfite:oxidized-thioredoxin oxidoreductase (3'-phosphoadenosine-5'-phosphosulfate -forming), EC 1.8.4.8
   3-phosphoadenylylsulfate + trdrd -> Adenosine 3-5-bisphosphate + H+ + Sulfite + trdox  (cytosol)
   Genes: B1NLA3E_RS03935 and B1NLA3E_RS08350

4. FMNH2-dependent monooxygenase (methanesulfonate), EC 1.14.14.34
   O2 + FMNH2 + methanesulfonate -> H2O + FMN + Formaldehyde + H+ + Sulfite  (cytosol)
   Genes: B1NLA3E_RS19830 and B1NLA3E_RS18700 and B1NLA3E_RS08315

Genes: B1NLA3E_RS03935, B1NLA3E_RS08350, B1NLA3E_RS19830, B1NLA3E_RS18700, B1NLA3E_RS08315, B1NLA3E_RS09000, B1NLA3E_RS23230, B1NLA3E_RS07560, B1NLA3E_RS09005, B1NLA3E_RS07585